One subsystem of Lactobacillus sp. HMSC064F12 (Tjmoutinho/Lactobacillus), a genome-scale metabolic model of Lactobacillus sp. HMSC064F12: 3 reactions and 3 genes.
The model file names no subsystems; reactions are grouped by the subsystem or pathway that their identifiers have in BiGG, VMH, KEGG or MetaCyc, so a group may be only a fragment of its pathway.

reaction | equation | compartment | EC | gene rule | PMID
glutamate racemase | L-Glutamate ⇌ D-Glutamate | cytosol | 5.1.1.3 | 1715146_._3_._peg_._1983 or 1715146_._3_._peg_._734 | -
UDP-N-acetylmuramoyl-L-alanine:D-glutamate ligase(ADP-forming) | ATP + D-Glutamate + UDP-N-acetylmuramoyl-L-alanine → ADP + Phosphate + H+ + UDP-N-acetylmuramoyl-L-alanyl-D-glutamate | cytosol | 6.3.2.9 | 1715146_._3_._peg_._2109 | -
UDP-N-acetylmuramate:L-alanine ligase (ADP-forming) | ATP + L-Alanine + UDP-MurNAc → ADP + Phosphate + H+ + UDP-N-acetylmuramoyl-L-alanine | cytosol | 6.3.2.8 | - | -

Genes: 1715146_._3_._peg_._2109, 1715146_._3_._peg_._1983, 1715146_._3_._peg_._734

Subsystem: D-Glutamine and D-glutamate metabolism